Biosynthesis of amino acids - Oricola thermophila
KEGG pathway orm01230
Organism: Oricola thermophila (Prokaryotes > Bacteria > Alphaproteobacteria > Oricola)
The steps and any description are KEGG's general ones. This genome's genes are matched to them by orthology.
Class: Pathway map

Valine/isoleucine biosynthesis, pyruvate => valine / 2-oxobutanoate => isoleucine (module M00019, complete in this genome)
(1) Pyruvate => (S)-2-Acetolactate. (S)-2-Acetolactate + CO2 <=> 2 Pyruvate (R00226, EC 2.2.1.6). Catalysed by acetolactate synthase I/II/III large subunit: HTY61_01725, HTY61_01795, HTY61_03515; acetolactate synthase I/III small subunit: ilvN (HTY61_01730).
(2) (S)-2-Acetolactate <=> 3-Hydroxy-3-methyl-2-oxobutanoic acid (R05071, EC 1.1.1.86). Catalysed by ketol-acid reductoisomerase: ilvC (HTY61_01765).
(3) 3-Hydroxy-3-methyl-2-oxobutanoic acid => (R)-2,3-Dihydroxy-3-methylbutanoate. (R)-2,3-Dihydroxy-3-methylbutanoate + NADP+ <=> 3-Hydroxy-3-methyl-2-oxobutanoic acid + NADPH + H+ (R04440, EC 1.1.1.86). Catalysed by ketol-acid reductoisomerase: ilvC.
Alternative to steps 2-3: (S)-2-Acetolactate => (R)-2,3-Dihydroxy-3-methylbutanoate. (R)-2,3-Dihydroxy-3-methylbutanoate + NADP+ <=> (S)-2-Acetolactate + NADPH + H+ (R04439, EC 1.1.1.86). Catalysed by ketol-acid reductoisomerase: ilvC.
(4) (R)-2,3-Dihydroxy-3-methylbutanoate => 3-Methyl-2-oxobutanoic acid. (R)-2,3-Dihydroxy-3-methylbutanoate <=> 3-Methyl-2-oxobutanoic acid + H2O (R04441, EC 4.2.1.9). Catalysed by dihydroxy-acid dehydratase: ilvD (HTY61_18985).
(5) 3-Methyl-2-oxobutanoic acid <=> L-Valine. L-Valine + 2-Oxoglutarate <=> 3-Methyl-2-oxobutanoic acid + L-Glutamate (R01214, EC 2.6.1.42). Catalysed by branched-chain amino acid aminotransferase: HTY61_00885, HTY61_09635.
(6) New starting compound: 2-Oxobutanoate => (S)-2-Aceto-2-hydroxybutanoate. Pyruvate + 2-Oxobutanoate <=> (S)-2-Aceto-2-hydroxybutanoate + CO2 (R08648, EC 2.2.1.6). Catalysed by acetolactate synthase I/II/III large subunit: HTY61_01725, HTY61_01795, HTY61_03515; acetolactate synthase I/III small subunit: ilvN.
(7) (S)-2-Aceto-2-hydroxybutanoate <=> (R)-3-Hydroxy-3-methyl-2-oxopentanoate (R05069, EC 1.1.1.86). Catalysed by ketol-acid reductoisomerase: ilvC.
(8) (R)-3-Hydroxy-3-methyl-2-oxopentanoate => (R)-2,3-Dihydroxy-3-methylpentanoate. (R)-2,3-Dihydroxy-3-methylpentanoate + NADP+ <=> (R)-3-Hydroxy-3-methyl-2-oxopentanoate + NADPH + H+ (R05068, EC 1.1.1.86). Catalysed by ketol-acid reductoisomerase: ilvC.
(9) (R)-2,3-Dihydroxy-3-methylpentanoate => (S)-3-Methyl-2-oxopentanoic acid. (R)-2,3-Dihydroxy-3-methylpentanoate <=> (S)-3-Methyl-2-oxopentanoic acid + H2O (R05070, EC 4.2.1.9). Catalysed by dihydroxy-acid dehydratase: ilvD.
(10) (S)-3-Methyl-2-oxopentanoic acid <=> L-Isoleucine. L-Isoleucine + 2-Oxoglutarate <=> (S)-3-Methyl-2-oxopentanoic acid + L-Glutamate (R02199, EC 2.6.1.42). Catalysed by branched-chain amino acid aminotransferase: HTY61_00885, HTY61_09635.

Lysine biosynthesis, succinyl-DAP pathway, aspartate => lysine (module M00016, complete in this genome)
(1) L-Aspartate => 4-Phospho-L-aspartate. ATP + L-Aspartate <=> ADP + 4-Phospho-L-aspartate (R00480, EC 2.7.2.4). Catalysed by aspartate kinase: HTY61_17995.
(2) 4-Phospho-L-aspartate => L-Aspartate 4-semialdehyde. L-Aspartate 4-semialdehyde + Orthophosphate + NADP+ <=> 4-Phospho-L-aspartate + NADPH + H+ (R02291, EC 1.2.1.11). Catalysed by aspartate-semialdehyde dehydrogenase: HTY61_16065.
(3) L-Aspartate 4-semialdehyde => (2S,4S)-4-Hydroxy-2,3,4,5-tetrahydrodipicolinate. L-Aspartate 4-semialdehyde + Pyruvate <=> (2S,4S)-4-Hydroxy-2,3,4,5-tetrahydrodipicolinate + H2O (R10147, EC 4.3.3.7). Catalysed by 4-hydroxy-tetrahydrodipicolinate synthase: HTY61_08510, dapA (HTY61_11310).
(4) (2S,4S)-4-Hydroxy-2,3,4,5-tetrahydrodipicolinate => 2,3,4,5-Tetrahydrodipicolinate. 2,3,4,5-Tetrahydrodipicolinate + NAD+ + H2O <=> (2S,4S)-4-Hydroxy-2,3,4,5-tetrahydrodipicolinate + NADH + H+ (R04198, EC 1.17.1.8). Catalysed by 4-hydroxy-tetrahydrodipicolinate reductase: HTY61_15590. Alternatively: 2,3,4,5-Tetrahydrodipicolinate + NADP+ + H2O <=> (2S,4S)-4-Hydroxy-2,3,4,5-tetrahydrodipicolinate + NADPH + H+ (R04199, EC 1.17.1.8). Catalysed by 4-hydroxy-tetrahydrodipicolinate reductase: HTY61_15590.
(5) 2,3,4,5-Tetrahydrodipicolinate => N-Succinyl-2-L-amino-6-oxoheptanedioate. Succinyl-CoA + 2,3,4,5-Tetrahydrodipicolinate + H2O <=> CoA + N-Succinyl-2-L-amino-6-oxoheptanedioate (R04365, EC 2.3.1.117). Catalysed by 2,3,4,5-tetrahydropyridine-2,6-dicarboxylate N-succinyltransferase: dapD (HTY61_13595).
(6) N-Succinyl-2-L-amino-6-oxoheptanedioate => N-Succinyl-LL-2,6-diaminoheptanedioate. N-Succinyl-LL-2,6-diaminoheptanedioate + 2-Oxoglutarate <=> N-Succinyl-2-L-amino-6-oxoheptanedioate + L-Glutamate (R04475, EC 2.6.1.17). Catalysed by acetylornithine/N-succinyldiaminopimelate aminotransferase: HTY61_13315.
(7) N-Succinyl-LL-2,6-diaminoheptanedioate => LL-2,6-Diaminoheptanedioate. N-Succinyl-LL-2,6-diaminoheptanedioate + H2O <=> Succinate + LL-2,6-Diaminoheptanedioate (R02734, EC 3.5.1.18). Catalysed by succinyl-diaminopimelate desuccinylase: HTY61_02515, HTY61_11320, dapE (HTY61_13610).
(8) LL-2,6-Diaminoheptanedioate <=> meso-2,6-Diaminoheptanedioate (R02735, EC 5.1.1.7). Catalysed by diaminopimelate epimerase: HTY61_16530.
(9) meso-2,6-Diaminoheptanedioate => L-Lysine. meso-2,6-Diaminoheptanedioate <=> L-Lysine + CO2 (R00451, EC 4.1.1.20). Catalysed by diaminopimelate decarboxylase: lysA (HTY61_17550).

Histidine biosynthesis, PRPP => histidine (module M00026, complete in this genome)
(1) 5-Phospho-alpha-D-ribose 1-diphosphate => 1-(5-Phospho-D-ribosyl)-ATP. 1-(5-Phospho-D-ribosyl)-ATP + Diphosphate <=> ATP + 5-Phospho-alpha-D-ribose 1-diphosphate (R01071, EC 2.4.2.17). Catalysed by ATP phosphoribosyltransferase: HTY61_12595; ATP phosphoribosyltransferase regulatory subunit: HTY61_12590.
(2) 1-(5-Phospho-D-ribosyl)-ATP => Phosphoribosyl-AMP. 1-(5-Phospho-D-ribosyl)-ATP + H2O <=> Phosphoribosyl-AMP + Diphosphate (R04035, EC 3.6.1.31). Catalysed by phosphoribosyl-ATP pyrophosphohydrolase: HTY61_15820.
(3) Phosphoribosyl-AMP => 5-(5-Phospho-D-ribosylaminoformimino)-1-(5-phosphoribosyl)-imidazole-4-carboxamide. Phosphoribosyl-AMP + H2O <=> 5-(5-Phospho-D-ribosylaminoformimino)-1-(5-phosphoribosyl)-imidazole-4-carboxamide (R04037, EC 3.5.4.19). Catalysed by phosphoribosyl-AMP cyclohydrolase: hisI (HTY61_06210).
(4) 5-(5-Phospho-D-ribosylaminoformimino)-1-(5-phosphoribosyl)-imidazole-4-carboxamide <=> N-(5'-Phospho-D-1'-ribulosylformimino)-5-amino-1-(5''-phospho-D-ribosyl)-4-imidazolecarboxamide (R04640, EC 5.3.1.16). Catalysed by phosphoribosylformimino-5-aminoimidazole carboxamide ribotide isomerase: hisA (HTY61_15830).
(5) N-(5'-Phospho-D-1'-ribulosylformimino)-5-amino-1-(5''-phospho-D-ribosyl)-4-imidazolecarboxamide => D-erythro-1-(Imidazol-4-yl)glycerol 3-phosphate. N-(5'-Phospho-D-1'-ribulosylformimino)-5-amino-1-(5''-phospho-D-ribosyl)-4-imidazolecarboxamide + L-Glutamine <=> D-erythro-1-(Imidazol-4-yl)glycerol 3-phosphate + 1-(5'-Phosphoribosyl)-5-amino-4-imidazolecarboxamide + L-Glutamate (R04558, EC 4.3.2.10). Catalysed by imidazole glycerol-phosphate synthase subunit HisF: hisF (HTY61_15825); imidazole glycerol-phosphate synthase subunit HisH: hisH (HTY61_15835).
(6) D-erythro-1-(Imidazol-4-yl)glycerol 3-phosphate => 3-(Imidazol-4-yl)-2-oxopropyl phosphate. D-erythro-1-(Imidazol-4-yl)glycerol 3-phosphate <=> 3-(Imidazol-4-yl)-2-oxopropyl phosphate + H2O (R03457, EC 4.2.1.19). Catalysed by imidazoleglycerol-phosphate dehydratase: hisB (HTY61_15845).
(7) 3-(Imidazol-4-yl)-2-oxopropyl phosphate => L-Histidinol phosphate. L-Histidinol phosphate + 2-Oxoglutarate <=> 3-(Imidazol-4-yl)-2-oxopropyl phosphate + L-Glutamate (R03243, EC 2.6.1.9). Catalysed by histidinol-phosphate aminotransferase: HTY61_09030, HTY61_17610.
(8) L-Histidinol phosphate => L-Histidinol. L-Histidinol phosphate + H2O <=> L-Histidinol + Orthophosphate (R03013, EC 3.1.3.15). Catalysed by histidinol-phosphatase: hisN (HTY61_18835).
(9) L-Histidinol => L-Histidinal. L-Histidinol + NAD+ <=> L-Histidinal + NADH + H+ (R03012, EC 1.1.1.23). Catalysed by histidinol dehydrogenase: hisD (HTY61_01260).
(10) L-Histidinal => L-Histidine. L-Histidinal + H2O + NAD+ <=> L-Histidine + NADH + H+ (R01163, EC 1.1.1.23). Catalysed by histidinol dehydrogenase: hisD.

Shikimate pathway, phosphoenolpyruvate + erythrose-4P => chorismate (module M00022, complete in this genome)
(1) Phosphoenolpyruvate + D-Erythrose 4-phosphate => 2-Dehydro-3-deoxy-D-arabino-heptonate 7-phosphate. Phosphoenolpyruvate + D-Erythrose 4-phosphate + H2O <=> 2-Dehydro-3-deoxy-D-arabino-heptonate 7-phosphate + Orthophosphate (R01826, EC 2.5.1.54). Catalysed by 3-deoxy-7-phosphoheptulonate synthase: HTY61_03825.
(2) 2-Dehydro-3-deoxy-D-arabino-heptonate 7-phosphate => 3-Dehydroquinate. 2-Dehydro-3-deoxy-D-arabino-heptonate 7-phosphate <=> 3-Dehydroquinate + Orthophosphate (R03083, EC 4.2.3.4). Catalysed by 3-dehydroquinate synthase: HTY61_17695.
(3) 3-Dehydroquinate => 3-Dehydroshikimate. 3-Dehydroquinate <=> 3-Dehydroshikimate + H2O (R03084, EC 4.2.1.10). Catalysed by 3-dehydroquinate dehydratase II: aroQ (HTY61_05810).
(4) 3-Dehydroshikimate => Shikimate. Shikimate + NADP+ <=> 3-Dehydroshikimate + NADPH + H+ (R02413, EC 1.1.1.25). Catalysed by shikimate dehydrogenase: HTY61_15915.
(5) Shikimate => Shikimate 3-phosphate. ATP + Shikimate <=> ADP + Shikimate 3-phosphate (R02412, EC 2.7.1.71). Catalysed by shikimate kinase: HTY61_17700.
(6) Shikimate 3-phosphate => 5-O-(1-Carboxyvinyl)-3-phosphoshikimate. Phosphoenolpyruvate + Shikimate 3-phosphate <=> Orthophosphate + 5-O-(1-Carboxyvinyl)-3-phosphoshikimate (R03460, EC 2.5.1.19). Catalysed by 3-phosphoshikimate 1-carboxyvinyltransferase: HTY61_04175, HTY61_14620.
(7) 5-O-(1-Carboxyvinyl)-3-phosphoshikimate => Chorismate. 5-O-(1-Carboxyvinyl)-3-phosphoshikimate <=> Chorismate + Orthophosphate (R01714, EC 4.2.3.5). Catalysed by chorismate synthase: aroC (HTY61_10755).

Tryptophan biosynthesis, chorismate => tryptophan (module M00023, complete in this genome)
(1) Chorismate => Anthranilate. Chorismate + Ammonia <=> Anthranilate + Pyruvate + H2O (R00985, EC 4.1.3.27). Catalysed by anthranilate synthase: HTY61_00615. Alternatively: Chorismate + L-Glutamine <=> Anthranilate + Pyruvate + L-Glutamate (R00986, EC 4.1.3.27). Catalysed by anthranilate synthase: HTY61_00615.
(2) Anthranilate => N-(5-Phospho-D-ribosyl)anthranilate. N-(5-Phospho-D-ribosyl)anthranilate + Diphosphate <=> Anthranilate + 5-Phospho-alpha-D-ribose 1-diphosphate (R01073, EC 2.4.2.18). Catalysed by anthranilate phosphoribosyltransferase: trpD (HTY61_06430).
(3) N-(5-Phospho-D-ribosyl)anthranilate <=> 1-(2-Carboxyphenylamino)-1-deoxy-D-ribulose 5-phosphate (R03509, EC 5.3.1.24). Catalysed by phosphoribosylanthranilate isomerase: HTY61_15685.
(4) 1-(2-Carboxyphenylamino)-1-deoxy-D-ribulose 5-phosphate => Indoleglycerol phosphate. 1-(2-Carboxyphenylamino)-1-deoxy-D-ribulose 5-phosphate <=> Indoleglycerol phosphate + CO2 + H2O (R03508, EC 4.1.1.48). Catalysed by indole-3-glycerol phosphate synthase: trpC (HTY61_06425).
(5) Indoleglycerol phosphate => L-Tryptophan. L-Serine + Indoleglycerol phosphate <=> L-Tryptophan + D-Glyceraldehyde 3-phosphate + H2O (R02722, EC 4.2.1.20). Catalysed by tryptophan synthase alpha chain: HTY61_15705; tryptophan synthase beta chain: trpB (HTY61_15690).

Glycolysis, core module involving three-carbon compounds (module M00002, complete in this genome)
(1) Glycerone phosphate <=> D-Glyceraldehyde 3-phosphate. D-Glyceraldehyde 3-phosphate <=> Glycerone phosphate (R01015, EC 5.3.1.1). Catalysed by triosephosphate isomerase (TIM): HTY61_06440.
(2) D-Glyceraldehyde 3-phosphate <=> 3-Phospho-D-glyceroyl phosphate. D-Glyceraldehyde 3-phosphate + Orthophosphate + NAD+ <=> 3-Phospho-D-glyceroyl phosphate + NADH + H+ (R01061, EC 1.2.1.12). Catalysed by glyceraldehyde 3-phosphate dehydrogenase (phosphorylating): gap (HTY61_19260).
(3) 3-Phospho-D-glyceroyl phosphate <=> 3-Phospho-D-glycerate. ATP + 3-Phospho-D-glycerate <=> ADP + 3-Phospho-D-glyceroyl phosphate (R01512, EC 2.7.2.3). Catalysed by phosphoglycerate kinase: HTY61_19245.
(4) 3-Phospho-D-glycerate <=> 2-Phospho-D-glycerate. 2-Phospho-D-glycerate <=> 3-Phospho-D-glycerate (R01518, EC 5.4.2.11). Catalysed by 2,3-bisphosphoglycerate-dependent phosphoglycerate mutase: HTY61_15585.
(5) 2-Phospho-D-glycerate <=> Phosphoenolpyruvate. 2-Phospho-D-glycerate <=> Phosphoenolpyruvate + H2O (R00658, EC 4.2.1.11). Catalysed by enolase 1/2/3: eno (HTY61_05275), eno (HTY61_06835).
(6) Phosphoenolpyruvate => Pyruvate. ATP + Pyruvate <=> ADP + Phosphoenolpyruvate (R00200, EC 2.7.1.40). Catalysed by pyruvate kinase: pyk (HTY61_19045).

Threonine biosynthesis, aspartate => homoserine => threonine (module M00018, complete in this genome)
(1) L-Aspartate => 4-Phospho-L-aspartate. Reaction R00480 (HTY61_17995), as in step 1 of module M00016.
(2) 4-Phospho-L-aspartate => L-Aspartate 4-semialdehyde. Reaction R02291 (HTY61_16065), as in step 2 of module M00016.
(3) L-Aspartate 4-semialdehyde => L-Homoserine. L-Homoserine + NAD+ <=> L-Aspartate 4-semialdehyde + NADH + H+ (R01773, EC 1.1.1.3). Catalysed by homoserine dehydrogenase: HTY61_04650. Alternatively: L-Homoserine + NADP+ <=> L-Aspartate 4-semialdehyde + NADPH + H+ (R01775, EC 1.1.1.3). Catalysed by homoserine dehydrogenase: HTY61_04650.
(4) L-Homoserine => O-Phospho-L-homoserine. ATP + L-Homoserine <=> ADP + O-Phospho-L-homoserine (R01771, EC 2.7.1.39). Catalysed by homoserine kinase type II: HTY61_10625.
(5) O-Phospho-L-homoserine => L-Threonine. O-Phospho-L-homoserine + H2O <=> L-Threonine + Orthophosphate (R01466, EC 4.2.3.1). Catalysed by threonine synthase: HTY61_10585.

Ornithine biosynthesis, glutamate => ornithine (module M00028, complete in this genome)
(1) L-Glutamate => N-Acetyl-L-glutamate. Acetyl-CoA + L-Glutamate <=> CoA + N-Acetyl-L-glutamate (R00259, EC 2.3.1.1). Catalysed by glutamate N-acetyltransferase / amino-acid N-acetyltransferase: argJ (HTY61_18050).
(2) N-Acetyl-L-glutamate => N-Acetyl-L-glutamate 5-phosphate. ATP + N-Acetyl-L-glutamate <=> ADP + N-Acetyl-L-glutamate 5-phosphate (R02649, EC 2.7.2.8). Catalysed by acetylglutamate kinase: argB (HTY61_13570).
(3) N-Acetyl-L-glutamate 5-phosphate => N-Acetyl-L-glutamate 5-semialdehyde. N-Acetyl-L-glutamate 5-semialdehyde + Orthophosphate + NADP+ <=> N-Acetyl-L-glutamate 5-phosphate + NADPH + H+ (R03443, EC 1.2.1.38). Catalysed by N-acetyl-gamma-glutamyl-phosphate reductase: argC (HTY61_07545).
(4) N-Acetyl-L-glutamate 5-semialdehyde => N-Acetylornithine. N-Acetylornithine + 2-Oxoglutarate <=> N-Acetyl-L-glutamate 5-semialdehyde + L-Glutamate (R02283, EC 2.6.1.11). Catalysed by acetylornithine/N-succinyldiaminopimelate aminotransferase: HTY61_13315.
(5) N-Acetylornithine => L-Ornithine. N-Acetylornithine + L-Glutamate <=> L-Ornithine + N-Acetyl-L-glutamate (R02282, EC 2.3.1.35). Catalysed by glutamate N-acetyltransferase / amino-acid N-acetyltransferase: argJ.

Pentose phosphate pathway, non-oxidative phase, fructose-6P => ribose-5P (module M00007, complete in this genome)
(1) D-Fructose 6-phosphate + D-Glyceraldehyde 3-phosphate <=> D-Erythrose 4-phosphate + D-Xylulose 5-phosphate (R01067, EC 2.2.1.1). Catalysed by transketolase: HTY61_11570, HTY61_11575, tkt (HTY61_19265).
(2) D-Erythrose 4-phosphate + D-Fructose 6-phosphate <=> Sedoheptulose 7-phosphate + D-Glyceraldehyde 3-phosphate. Sedoheptulose 7-phosphate + D-Glyceraldehyde 3-phosphate <=> D-Erythrose 4-phosphate + D-Fructose 6-phosphate (R08575, EC 2.2.1.2). Catalysed by transaldolase: fsa (HTY61_16730).
(3) Sedoheptulose 7-phosphate + D-Glyceraldehyde 3-phosphate <=> D-Ribose 5-phosphate + D-Xylulose 5-phosphate (R01641, EC 2.2.1.1). Catalysed by transketolase: HTY61_11570, HTY61_11575, tkt.
(4) D-Xylulose 5-phosphate <=> D-Ribulose 5-phosphate. D-Ribulose 5-phosphate <=> D-Xylulose 5-phosphate (R01529, EC 5.1.3.1). Catalysed by ribulose-phosphate 3-epimerase: HTY61_03590.
(5) D-Ribulose 5-phosphate <=> D-Ribose 5-phosphate. D-Ribose 5-phosphate <=> D-Ribulose 5-phosphate (R01056, EC 5.3.1.6). Catalysed by ribose 5-phosphate isomerase A: rpiA (HTY61_03805).

Serine biosynthesis, glycerate-3P => serine (module M00020, complete in this genome)
(1) 3-Phospho-D-glycerate <=> 3-Phosphonooxypyruvate. 3-Phospho-D-glycerate + NAD+ <=> 3-Phosphonooxypyruvate + NADH + H+ (R01513, EC 1.1.1.95). Catalysed by D-3-phosphoglycerate dehydrogenase / 2-oxoglutarate reductase: HTY61_00030.
(2) 3-Phosphonooxypyruvate <=> O-Phospho-L-serine. O-Phospho-L-serine + 2-Oxoglutarate <=> 3-Phosphonooxypyruvate + L-Glutamate (R04173, EC 2.6.1.52). Catalysed by phosphoserine aminotransferase: HTY61_00025.
(3) O-Phospho-L-serine => L-Serine. O-Phospho-L-serine + H2O <=> L-Serine + Orthophosphate (R00582, EC 3.1.3.3). Catalysed by phosphoserine phosphatase: serB (HTY61_01705).

Citrate cycle, first carbon oxidation, oxaloacetate => 2-oxoglutarate (module M00010, complete in this genome)
(1) Oxaloacetate + Acetyl-CoA => Citrate. Citrate + CoA <=> Acetyl-CoA + H2O + Oxaloacetate (R00351, EC 2.3.3.1). Catalysed by citrate synthase: gltA (HTY61_06395).
(2) Citrate => Isocitrate. Citrate <=> cis-Aconitate + H2O (R01325, EC 4.2.1.3). Catalysed by aconitate hydratase A / 2-methylisocitrate dehydratase: acnA (HTY61_16320). Then: Isocitrate <=> cis-Aconitate + H2O (R01900, EC 4.2.1.3). Catalysed by aconitate hydratase A / 2-methylisocitrate dehydratase: acnA. Alternatively: Citrate <=> Isocitrate (R01324, EC 4.2.1.3). Catalysed by aconitate hydratase A / 2-methylisocitrate dehydratase: acnA.
(3) Isocitrate => 2-Oxoglutarate. Isocitrate + NADP+ <=> Oxalosuccinate + NADPH + H+ (R01899, EC 1.1.1.42). Catalysed by isocitrate dehydrogenase: HTY61_05905. Then: Oxalosuccinate <=> 2-Oxoglutarate + CO2 (R00268, EC 1.1.1.42). Catalysed by isocitrate dehydrogenase: HTY61_05905. Alternatively: Isocitrate + NADP+ <=> 2-Oxoglutarate + CO2 + NADPH + H+ (R00267, EC 1.1.1.42). Catalysed by isocitrate dehydrogenase: HTY61_05905.

Proline biosynthesis, glutamate => proline (module M00015, complete in this genome)
(1) L-Glutamate => L-Glutamyl 5-phosphate. ATP + L-Glutamate <=> ADP + L-Glutamyl 5-phosphate (R00239, EC 2.7.2.11). Catalysed by glutamate 5-kinase: HTY61_16830.
(2) L-Glutamyl 5-phosphate => L-Glutamate 5-semialdehyde. L-Glutamate 5-semialdehyde + Orthophosphate + NADP+ <=> L-Glutamyl 5-phosphate + NADPH + H+ (R03313, EC 1.2.1.41). Catalysed by glutamate-5-semialdehyde dehydrogenase: HTY61_16825.
(3) L-Glutamate 5-semialdehyde => (S)-1-Pyrroline-5-carboxylate. L-Glutamate 5-semialdehyde <=> (S)-1-Pyrroline-5-carboxylate + H2O (R03314). Non-enzymatic.
(4) (S)-1-Pyrroline-5-carboxylate => L-Proline. L-Proline + NADP+ <=> (S)-1-Pyrroline-5-carboxylate + NADPH + H+ (R01251, EC 1.5.1.2). Catalysed by pyrroline-5-carboxylate reductase: HTY61_12980, HTY61_17010.

Arginine biosynthesis, ornithine => arginine (module M00844, complete in this genome)
(1) Carbamoyl phosphate + L-Ornithine => L-Citrulline. Carbamoyl phosphate + L-Ornithine <=> Orthophosphate + L-Citrulline (R01398, EC 2.1.3.3). Catalysed by ornithine carbamoyltransferase: argF (HTY61_13310).
(2) L-Citrulline + L-Aspartate => N-(L-Arginino)succinate. ATP + L-Citrulline + L-Aspartate <=> AMP + Diphosphate + N-(L-Arginino)succinate (R01954, EC 6.3.4.5). Catalysed by argininosuccinate synthase: HTY61_16460.
(3) N-(L-Arginino)succinate => L-Arginine + Fumarate. N-(L-Arginino)succinate <=> Fumarate + L-Arginine (R01086, EC 4.3.2.1). Catalysed by argininosuccinate lyase: argH (HTY61_17540).

Methionine biosynthesis, aspartate => homoserine => methionine (module M00017, partly present)
(1) L-Aspartate => 4-Phospho-L-aspartate. Reaction R00480 (HTY61_17995), as in step 1 of module M00016.
(2) 4-Phospho-L-aspartate => L-Aspartate 4-semialdehyde. Reaction R02291 (HTY61_16065), as in step 2 of module M00016.
(3) L-Aspartate 4-semialdehyde => L-Homoserine. Reaction R01773 (HTY61_04650), as in step 3 of module M00018. Alternatively: Reaction R01775 (HTY61_04650), as in step 3 of module M00018.
(4) L-Homoserine => O-Succinyl-L-homoserine. Succinyl-CoA + L-Homoserine <=> CoA + O-Succinyl-L-homoserine (R01777, EC 2.3.1.46). Catalysed by homoserine O-succinyltransferase/O-acetyltransferase: HTY61_17935.
(5) O-Succinyl-L-homoserine => L-Cystathionine. Reaction R03260. No gene is listed for this step.
(6) From the product of step 3: L-Homoserine => O-Phospho-L-homoserine. Reaction R01771 (HTY61_10625), as in step 4 of module M00018.
(7) O-Phospho-L-homoserine => L-Cystathionine. Reaction R13363. No gene is listed for this step.
(8) L-Cystathionine => L-Homocysteine. L-Cystathionine + H2O <=> L-Homocysteine + Ammonia + Pyruvate (R01286, EC 4.4.1.13). Catalysed by cysteine-S-conjugate beta-lyase: HTY61_06115.
(9) L-Homocysteine => L-Methionine. 5-Methyltetrahydrofolate + L-Homocysteine <=> Tetrahydrofolate + L-Methionine (R00946, EC 2.1.1.13). Catalysed by 5-methyltetrahydrofolate--homocysteine methyltransferase: HTY61_02120, bmt (HTY61_02315).

Phenylalanine biosynthesis, chorismate => phenylpyruvate => phenylalanine (module M00024, partly present)
(1) Chorismate <=> Prephenate (R01715, EC 5.4.99.5). Catalysed by chorismate mutase: HTY61_16550.
(2) Prephenate => Phenylpyruvate. Prephenate <=> Phenylpyruvate + H2O + CO2 (R01373, EC 4.2.1.51). Catalysed by prephenate dehydratase: HTY61_13800.
(3) Phenylpyruvate => L-Phenylalanine. L-Phenylalanine + 2-Oxoglutarate <=> Phenylpyruvate + L-Glutamate (R00694, EC 2.6.1.1, 2.6.1.9). Catalysed by aspartate aminotransferase: HTY61_01110; histidinol-phosphate aminotransferase: HTY61_09030, HTY61_17610.

Isoleucine biosynthesis, pyruvate => 2-oxobutanoate (module M00535, partly present)
(1) Pyruvate => (R)-2-Methylmalate. Reaction R07399. No gene is listed for this step.
(2) (R)-2-Methylmalate => 2-Methylmaleate. (R)-2-Methylmalate <=> 2-Methylmaleate + H2O (R03896, EC 4.2.1.35). Catalysed by 3-isopropylmalate/(R)-2-methylmalate dehydratase large subunit: leuC (HTY61_12045), leuC (HTY61_16650); 3-isopropylmalate/(R)-2-methylmalate dehydratase small subunit: leuD (HTY61_12050), leuD (HTY61_16095).
(3) 2-Methylmaleate => D-erythro-3-Methylmalate. 2-Methylmaleate + H2O <=> D-erythro-3-Methylmalate (R03898, EC 4.2.1.35). Catalysed by 3-isopropylmalate/(R)-2-methylmalate dehydratase large subunit: leuC; 3-isopropylmalate/(R)-2-methylmalate dehydratase small subunit: leuD.
(4) D-erythro-3-Methylmalate => 2-Oxobutanoate. 2-Oxobutanoate + CO2 + NADH + H+ <=> D-erythro-3-Methylmalate + NAD+ (R00994, EC 1.1.1.85). Catalysed by 3-isopropylmalate dehydrogenase: HTY61_11905, leuB (HTY61_16075).

Formaldehyde assimilation, ribulose monophosphate pathway (module M00345, partly present)
(1) D-Ribulose 5-phosphate + Formaldehyde <=> D-arabino-Hex-3-ulose 6-phosphate. Reaction R05338. No gene is listed for this step.
(2) D-arabino-Hex-3-ulose 6-phosphate <=> D-Fructose 6-phosphate. Reaction R05339. No gene is listed for this step.
(3) D-Fructose 6-phosphate <=> D-Fructose 1,6-bisphosphate. ATP + D-Fructose 6-phosphate <=> ADP + D-Fructose 1,6-bisphosphate (R00756, EC 2.7.1.11). Catalysed by 6-phosphofructokinase 2: HTY61_06570; ATP-dependent phosphofructokinase / diphosphate-dependent phosphofructokinase: HTY61_01145.
(4) D-Fructose 1,6-bisphosphate <=> D-Glyceraldehyde 3-phosphate. D-Fructose 1,6-bisphosphate <=> Glycerone phosphate + D-Glyceraldehyde 3-phosphate (R01068, EC 4.1.2.13). Catalysed by fructose-bisphosphate aldolase, class I: HTY61_19240; fructose-bisphosphate aldolase, class II: HTY61_17090.

Further reactions
L-Threonine => 2-Oxobutanoate. L-Threonine <=> 2-Oxobutanoate + Ammonia (R00996, EC 4.3.1.19). Catalysed by threonine dehydratase: ilvA (HTY61_04150).
L-Methionine => S-Adenosyl-L-methionine. Orthophosphate + Diphosphate + S-Adenosyl-L-methionine <=> ATP + L-Methionine + H2O (R00177, EC 2.5.1.6). Catalysed by S-adenosylmethionine synthetase: HTY61_14300.
S-Adenosyl-L-homocysteine => S-Ribosyl-L-homocysteine. S-Adenosyl-L-homocysteine + H2O <=> S-Ribosyl-L-homocysteine + Adenine (R00194, EC 3.2.2.9). Catalysed by adenosylhomocysteine nucleosidase: HTY61_11030.
Prephenate => 3-(4-Hydroxyphenyl)pyruvate. Prephenate + NAD+ <=> 3-(4-Hydroxyphenyl)pyruvate + CO2 + NADH + H+ (R01728, EC 1.3.1.12). Catalysed by cyclohexadieny/prephenate dehydrogenase: HTY61_17605.
3-(4-Hydroxyphenyl)pyruvate => L-Tyrosine. L-Tyrosine + 2-Oxoglutarate <=> 3-(4-Hydroxyphenyl)pyruvate + L-Glutamate (R00734, EC 2.6.1.1, 2.6.1.9). Catalysed by aspartate aminotransferase: HTY61_01110; histidinol-phosphate aminotransferase: HTY61_09030, HTY61_17610.
L-Arogenate => L-Tyrosine. L-Arogenate + NAD+ <=> L-Tyrosine + CO2 + NADH + H+ (R00732, EC 1.3.1.43). Catalysed by cyclohexadieny/prephenate dehydrogenase: HTY61_17605.
L-Arogenate => L-Phenylalanine. L-Arogenate <=> L-Phenylalanine + H2O + CO2 (R00691, EC 4.2.1.51). Catalysed by prephenate dehydratase: HTY61_13800.
L-Serine => O-Acetyl-L-serine. L-Serine + Acetyl-CoA <=> O-Acetyl-L-serine + CoA (R00586, EC 2.3.1.30). Catalysed by serine O-acetyltransferase: cysE (HTY61_06155).
D-Ribose 5-phosphate => 5-Phospho-alpha-D-ribose 1-diphosphate. ATP + D-Ribose 5-phosphate <=> AMP + 5-Phospho-alpha-D-ribose 1-diphosphate (R01049, EC 2.7.6.1). Catalysed by ribose-phosphate pyrophosphokinase: HTY61_00825.
Pyruvate => Oxaloacetate. ATP + Pyruvate + HCO3- <=> ADP + Orthophosphate + Oxaloacetate (R00344, EC 6.4.1.1). Catalysed by pyruvate carboxylase: pyc (HTY61_17350).
3-Methyl-2-oxobutanoic acid => alpha-Isopropylmalate. alpha-Isopropylmalate + CoA <=> Acetyl-CoA + 3-Methyl-2-oxobutanoic acid + H2O (R01213, EC 2.3.3.13). Catalysed by 2-isopropylmalate synthase: leuA (HTY61_00645), HTY61_08285.
alpha-Isopropylmalate => (2R,3S)-3-Isopropylmalate. (2R,3S)-3-Isopropylmalate <=> alpha-Isopropylmalate (R10170, EC 4.2.1.33). Catalysed by 3-isopropylmalate/(R)-2-methylmalate dehydratase large subunit: leuC; 3-isopropylmalate/(R)-2-methylmalate dehydratase small subunit: leuD.
(2R,3S)-3-Isopropylmalate => 4-Methyl-2-oxopentanoate. (2R,3S)-3-Isopropylmalate + NAD+ <=> 4-Methyl-2-oxopentanoate + CO2 + NADH + H+ (R10052, EC 1.1.1.85). Catalysed by 3-isopropylmalate dehydrogenase: HTY61_11905, leuB.
L-Aspartate <=> Oxaloacetate. L-Aspartate + 2-Oxoglutarate <=> Oxaloacetate + L-Glutamate (R00355, EC 2.6.1.1). Catalysed by aspartate aminotransferase: HTY61_01110.
L-Aspartate => L-Asparagine. ATP + L-Aspartate + L-Glutamine + H2O <=> AMP + Diphosphate + L-Asparagine + L-Glutamate (R00578, EC 6.3.5.4). Catalysed by asparagine synthase (glutamine-hydrolysing): HTY61_03665.
L-Glutamate => L-Glutamine. ATP + L-Glutamate + Ammonia <=> ADP + Orthophosphate + L-Glutamine (R00253, EC 6.3.1.2). Catalysed by glutamine synthetase: glnA (HTY61_06920), HTY61_08585, HTY61_12815, HTY61_12875.
L-Glutamine => L-Glutamate. 2 L-Glutamate + NADP+ <=> L-Glutamine + 2-Oxoglutarate + NADPH + H+ (R00114, EC 1.4.1.13). Catalysed by glutamate synthase (NADPH) large chain: gltB (HTY61_18880); glutamate synthase (NADPH) small chain: HTY61_18890.
L-Threonine <=> Glycine. L-Threonine <=> Glycine + Acetaldehyde (R00751, EC 4.1.2.48). Catalysed by threonine aldolase: HTY61_18875.
Glycine <=> L-Serine. 5,10-Methylenetetrahydrofolate + Glycine + H2O <=> Tetrahydrofolate + L-Serine (R00945, EC 2.1.2.1). Catalysed by glycine hydroxymethyltransferase: HTY61_07690.
L-Serine => Pyruvate. L-Serine <=> Pyruvate + Ammonia (R00220, EC 4.3.1.17, 4.3.1.19). Catalysed by L-serine dehydratase: HTY61_06255; threonine dehydratase: ilvA.
L-Ornithine => L-Proline. L-Ornithine <=> L-Proline + Ammonia (R00671, EC 4.3.1.12). Catalysed by ornithine cyclodeaminase: HTY61_11105.
(S)-1-Pyrroline-5-carboxylate => L-Proline. L-Proline + NAD+ <=> (S)-1-Pyrroline-5-carboxylate + NADH + H+ (R01248, EC 1.5.1.2). Catalysed by pyrroline-5-carboxylate reductase: HTY61_12980, HTY61_17010.
L-Histidinol => L-Histidine. L-Histidinol + 2 NAD+ + H2O <=> L-Histidine + 2 NADH + 2 H+ (R01158, EC 1.1.1.23). Catalysed by histidinol dehydrogenase: hisD.
L-Leucine <=> 4-Methyl-2-oxopentanoate. L-Leucine + 2-Oxoglutarate <=> 4-Methyl-2-oxopentanoate + L-Glutamate (R01090, EC 2.6.1.42). Catalysed by branched-chain amino acid aminotransferase: HTY61_00885, HTY61_09635.

Modules complete in this genome
Valine/isoleucine biosynthesis, pyruvate => valine / 2-oxobutanoate => isoleucine (M00019)
Serine biosynthesis, glycerate-3P => serine (M00020)
Cysteine biosynthesis, serine => cysteine (M00021)
Shikimate pathway, phosphoenolpyruvate + erythrose-4P => chorismate (M00022)
Tryptophan biosynthesis, chorismate => tryptophan (M00023)
Histidine biosynthesis, PRPP => histidine (M00026)
Ornithine biosynthesis, glutamate => ornithine (M00028)
Citrate cycle, first carbon oxidation, oxaloacetate => 2-oxoglutarate (M00010)
Glycolysis, core module involving three-carbon compounds (M00002)
PRPP biosynthesis, ribose-5P => PRPP (M00005)
Pentose phosphate pathway, non-oxidative phase, fructose-6P => ribose-5P (M00007)
Proline biosynthesis, glutamate => proline (M00015)
Lysine biosynthesis, succinyl-DAP pathway, aspartate => lysine (M00016)
Threonine biosynthesis, aspartate => homoserine => threonine (M00018)
Isoleucine biosynthesis, threonine => 2-oxobutanoate => isoleucine (M00570)
Leucine biosynthesis, 2-oxoisovalerate => 2-oxoisocaproate (M00432)
Arginine biosynthesis, ornithine => arginine (M00844)
